Geraniol degradation in Campylobacter jejuni subsp jejuni P110B
Subsystem of AGORA2 Campylobacter jejuni subsp jejuni P110B, a genome-scale metabolic model of Campylobacter jejuni subsp jejuni P110B, version 2.01. It holds 3 reactions and 4 genes.

1. geranoyl-CoA:carbon-dioxide ligase (ADP-forming) (GNLCOSL)
   ATP + cis-Geranyl-CoA + Bicarbonate <-> ADP + H+ + Isohexenyl-glutaconyl-CoA + phosphate  (cytosol)
   Genes: CJJP110B_RS0100570

2. geranial:NAD+ oxidoreductase (GRNLOR)
   H2O + NAD+ + trans-Citral <-> Geranic acid + 2 H+ + NADH  (cytosol)
   Genes: WP_002868665.1 or CJJP110B_RS0103150

3. 3-hydroxy-5-methylhex-4-enoyl-CoA:NAD+ oxidoreductase (HMHOR)
   3-Hydroxy-5-methylhex-4-enoyl-CoA + NAD+ <-> 5-Methyl-3-oxo-4-hexenoyl-CoA + H+ + NADH  (cytosol)
   Genes: WP_002858316.1

Genes: CJJP110B_RS0100570, WP_002868665.1, CJJP110B_RS0103150, WP_002858316.1